meh2_transposed_filled_constrained (YahyaFarooqi/AntiGEM): Methionine Metabolism
Organism: Bacillus subtilis subsp. subtilis str. 168
7 reactions and 6 genes.
The model file names no subsystems; reactions are grouped by the subsystem or pathway that their identifiers have in BiGG, VMH, KEGG or MetaCyc, so a group may be only a fragment of its pathway.

1. Cytosine 5 methyltransferase, EC 2.1.1.37
   5-Methylcytosine + S-Adenosyl-L-homocysteine + H+ → S-Adenosyl-L-methionine + Cytosine  (cytosol)
   Genes: mtbP

2. Homoserine O-succinyltransferase, EC 2.3.1.46
   L-Homoserine + Succinyl-CoA → Coenzyme A + O-Succinyl-L-homoserine  (cytosol)
   Genes: metAA

3. O succinylhomoserine lyase  H2S, EC 2.5.1.48, 2.5.1.-
   Hydrogen sulfide + O-Succinyl-L-homoserine → L-Homocysteine + Succinate  (cytosol)
   Genes: metI

4. Cystathionine beta synthase, EC 4.2.1.22
   L-Homocysteine + L-Serine → L-Cystathionine + H2O  (cytosol)
   Genes: mccA

5. Cystathionine g lyase, EC 4.4.1.1
   L-Cystathionine + H2O → 2-Oxobutanoate + L-Cysteine + Ammonium  (cytosol)
   Genes: mccB

6. Methionine synthase, EC 2.1.1.13
   5-Methyltetrahydrofolate + L-Homocysteine → H+ + L-Methionine + 5,6,7,8-Tetrahydrofolate  (cytosol)
   Genes: metE

7. O succinylhomoserine lyase  elimination   reversible, EC 4.2.99.9, 2.5.1.48
   H2O + O-Succinyl-L-homoserine → 2-Oxobutanoate + H+ + Ammonium + Succinate  (cytosol)
   Genes: metI